412419.20 (emmamglass/PATHGENN): Vitamin B6 metabolism
Organism: Borrelia duttonii Ly
4 reactions and 2 genes.
The model file names no subsystems; reactions are grouped by the subsystem or pathway that their identifiers have in BiGG, VMH, KEGG or MetaCyc, so a group may be only a fragment of its pathway.
Gene identifiers with a prefix, such as bdu:BDU_772, appear to be sequence matches in KEGG and can belong to other species.

- Pyridoxal + ATP <=> Pyridoxal phosphate + ADP + H+ in the cytosol. Rxnbwi-11.D (EC 2.7.1.35), encoded by bdu:BDU_772.
- Pyridoxol + ATP <=> Pyridoxine phosphate + ADP + H+ in the cytosol. 2.7.1.35 (Plastidal) (EC 2.7.1.-), encoded by bdu:BDU_772.
- PM + ATP <=> Pyridoxamine phosphate + ADP + H+ in the cytosol. 2.7.1.35 (Plastidal), encoded by bdu:BDU_772.
- 3-Amino-2-oxopropyl phosphate + 1-deoxy-D-xylulose5-phosphate => 2 H2O + Phosphate + H+ + Pyridoxine phosphate in the cytosol. pyridoxine 5'-phosphate synthase (EC 2.6.99.2), encoded by dsf:UWK_02766.